SRR9220490.asm1 (Gibbons-Lab/2021_microbiome_course_data): Polyprenyl Metabolism
Organism: an organism or community that the file does not name
6 reactions and 4 genes.
The model file names no subsystems; reactions are grouped by the subsystem or pathway that their identifiers have in BiGG, VMH, KEGG or MetaCyc, so a group may be only a fragment of its pathway.

reaction | equation | compartment | EC | gene rule | PMID
HMEDS | 2-C-methyl-D-erythritol 2,4-cyclodiphosphate + 2 Reduced ferredoxin → 2 Oxidized ferredoxin + H2O + Hmbpp c | cytosol | - | k141_97_238 | -
HMEDR | 2 H+ + Hmbpp c + NADH → H2O + Isopentenyl diphosphate + NAD+ | cytosol | - | k141_73_108 | -
DPPS: Decaprenyl synthase | Farnesyl diphosphate + 7 Isopentenyl diphosphate → All trans Decaprenyl diphosphate + 7 Diphosphate | cytosol | 2.5.1.91 | k141_133_33 or k141_154_213 | -
UDPDPS: Undecaprenyl-diphosphate synthase | All trans Decaprenyl diphosphate + Isopentenyl diphosphate + H+ → Diphosphate + Undecaprenyl diphosphate | cytosol | - | k141_133_33 | -
IPDPUDCT | Geranylgeranyl diphosphate + 7 Isopentenyl diphosphate + H+ → 7 Diphosphate + Undecaprenyl diphosphate | cytosol | - | k141_133_33 | -
MECDPDH: 2C-methyl-D-erythritol 2,4 cyclodiphosphate dehydratase | 2-C-methyl-D-erythritol 2,4-cyclodiphosphate + H+ → 1-hydroxy-2-methyl-2-(E)-butenyl 4-diphosphate + H2O | cytosol | - | k141_97_238 | -